tetracenomycin C biosynthesis in an organism or community that the file does not name
Subsystem of filtered-Reactions.tbl (DriesClose/Validation-PaRMMoSaHN), a genome-scale metabolic model of an organism or community that the file does not name. It holds 3 reactions and 1 gene.

- H+ + Malonyl-CoA → CO2 + Acetyl-CoA in the cytosol. malonyl-CoA carboxy-lyase (acetyl-CoA-forming) (EC 4.1.1.9), encoded by KDHFCO_09245.
- Methylmalonyl-CoA → CO2 + Propionyl-CoA in the cytosol. Methylmalonyl-CoA carboxy-lyase (EC 4.1.1.9), encoded by KDHFCO_09245.
- H+ + L-methylmalonyl-CoA → CO2 + Propionyl-CoA in the cytosol. methylmalonyl-CoA carboxy-lyase (EC 4.1.1.9), encoded by KDHFCO_09245.